Cardiolipin Biosynthesis CL(18:1(9Z)/18:3(6Z,9Z,12Z)/20:0/20:0) (SMP0084927, PW085945)

Organism: Caenorhabditis elegans
Category: Metabolic

Summary:
Cardiolipin (CL) is an important component of the inner mitochondrial membrane where it constitutes about 20% of the total lipid composition. It is essential for the optimal function of numerous enzymes that are involved in mitochondrial energy metabolism (Wikipedia). Cardiolipin biosynthesis occurs mainly in the mitochondria, but there also exists an alternative synthesis route for CDP-diacylglycerol that takes place in the endoplasmic reticulum. This second route may supplement this pathway. All membrane-localized enzymes are coloured dark green in the image. First, dihydroxyacetone phosphate (or glycerone phosphate) from glycolysis is used by the cytosolic enzyme glycerol-3-phosphate dehydrogenase [NAD(+)] to synthesize sn-glycerol 3-phosphate. Second, the mitochondrial outer membrane enzyme glycerol-3-phosphate acyltransferase esterifies an acyl-group to the sn-1 position of sn-glycerol 3-phosphate to form 1-acyl-sn-glycerol 3-phosphate (lysophosphatidic acid or LPA). Third, the enzyme 1-acyl-sn-glycerol-3-phosphate acyltransferase converts LPA into phosphatidic acid (PA or 1,2-diacyl-sn-glycerol 3-phosphate) by esterifying an acyl-group to the sn-2 position of the glycerol backbone. PA is then transferred to the inner mitochondrial membrane to continue cardiolipin synthesis. Fourth, magnesium-dependent phosphatidate cytidylyltransferase catalyzes the conversion of PA into CDP-diacylglycerol. Fifth, CDP-diacylglycerol--glycerol-3-phosphate 3-phosphatidyltransferase synthesizes phosphatidylglycerophosphate (PGP). Sixth, phosphatidylglycerophosphatase and protein-tyrosine phosphatase dephosphorylates PGP to form phosphatidylglycerol (PG). Last, cardiolipin synthase catalyzes the synthesis of cardiolipin by transferring a phosphatidyl group from a second CDP-diacylglycerol to PG.

Reactions:
1. NADH + Dihydroxyacetone phosphate + Hydrogen Ion => NAD + Glycerol 3-phosphate; catalysed by Glycerol-3-phosphate dehydrogenase [NAD(+)], cytoplasmic (gpdh-2)
2. Oleoyl-CoA + Glycerol 3-phosphate => Coenzyme A + LPA(18:1(9Z)/0:0); catalysed by Probable glycerol-3-phosphate acyltransferase, mitochondrial (acl-6)
3. LPA(18:1(9Z)/0:0) + gamma-Linolenoyl-CoA => Coenzyme A + PA(18:1(9Z)/18:3(6Z,9Z,12Z)); catalysed by Putative 1-acyl-sn-glycerol-3-phosphate acyltransferase acl-1 (acl-1)
4. Transport: PA(18:1(9Z)/18:3(6Z,9Z,12Z)) [Mitochondrial Outer Membrane] => PA(18:1(9Z)/18:3(6Z,9Z,12Z)) [Mitochondrial Inner Membrane]
5. Cytidine triphosphate + PA(18:1(9Z)/18:3(6Z,9Z,12Z)) => CDP-DG(18:1(9Z)/18:3(6Z,9Z,12Z)) + Pyrophosphate; catalysed by Phosphatidate cytidylyltransferase (cdgs-1); EC 2.7.7.41
6. CDP-DG(18:1(9Z)/18:3(6Z,9Z,12Z)) + Glycerol 3-phosphate => Cytidine monophosphate + PGP(18:1(9Z)/18:3(6Z,9Z,12Z)); catalysed by CDP-diacylglycerol--glycerol-3-phosphate 3-phosphatidyltransferase (pgs-1); EC 2.7.8.5
7. Water + PGP(18:1(9Z)/18:3(6Z,9Z,12Z)) => PG(18:1(9Z)/18:3(6Z,9Z,12Z)) + Phosphate; catalysed by Uncharacterized protein (F13D11.3)
8. PG(18:1(9Z)/18:3(6Z,9Z,12Z)) + CDP-DG(20:0/20:0) => Cytidine monophosphate + CL(18:1(9Z)/18:3(6Z,9Z,12Z)/20:0/20:0); catalysed by Probable cardiolipin synthase (CMP-forming) (crls-1)

Linked pathways:
Glycolysis via Dihydroxyacetone phosphate

Proteins:
Probable glycerol-3-phosphate dehydrogenase 2 (gpdh-2, P34517); Probable cardiolipin synthase (CMP-forming) (crls-1, O01916); Uncharacterized protein (F13D11.3, Q19388); CDP-diacylglycerol--glycerol-3-phosphate 3-phosphatidyltransferase (pgs-1, Q9BL79); Phosphatidate cytidylyltransferase (cdgs-1, P53439); Putative 1-acyl-sn-glycerol-3-phosphate acyltransferase acl-1 (acl-1, Q93841); Probable glycerol-3-phosphate acyltransferase, mitochondrial (acl-6, Q22949)

Metabolites:
CDP-DG(18:1(9Z)/18:3(6Z,9Z,12Z)); CDP-DG(20:0/20:0); CL(18:1(9Z)/18:3(6Z,9Z,12Z)/20:0/20:0); Coenzyme A; Cytidine monophosphate; Cytidine triphosphate; Dihydroxyacetone phosphate; Glycerol 3-phosphate; Hydrogen Ion; LPA(18:1(9Z)/0:0); NAD; NADH; Oleoyl-CoA; PA(18:1(9Z)/18:3(6Z,9Z,12Z)); PG(18:1(9Z)/18:3(6Z,9Z,12Z)); PGP(18:1(9Z)/18:3(6Z,9Z,12Z)); Phosphate; Pyrophosphate; Water; gamma-Linolenoyl-CoA